One subsystem of AGORA2 Escherichia coli 96 154, a genome-scale metabolic model of Escherichia coli 96 154, version 2.01: 38 reactions and 68 genes.

reaction | equation | compartment | EC | gene rule | PMID
6-phospho-beta-glucosidase | Water + Salicin 6-phosphate → 2-(Hydroxymethyl)phenol + D-Glucose 6-phosphate | cytosol | 3.2.1.86 | WP_000012620.1 or EC96154_RS11200 or WP_000643236.1 or EC96154_RS21620 or WP_000078722.1 or EC96154_RS15325 or WP_000110312.1 or WP_001363803.1 | -
alpha-D-Glucose 6-phosphate ketol-isomerase | D-Glucose 6-phosphate ⇌ beta-D-glucose 6-phosphate | cytosol | 5.3.1.9 | WP_000790009.1 or EC96154_RS09630 | -
beta-D-Glucose 6-phosphate ketol-isomerase | beta-D-glucose 6-phosphate ⇌ D-Fructose 6-phosphate | cytosol | 5.3.1.9 | WP_000790009.1 or EC96154_RS09630 | -
Phosphofructokinase | ATP + D-Fructose 6-phosphate → ADP + D-Fructose 1,6-bisphosphate + proton | cytosol | 2.7.1.11 | 869683.4.2625_22.peg or 869683.4.417_23.peg | -
Fructose-Bisphosphate Aldolase | D-Fructose 1,6-bisphosphate ⇌ Dihydroxyacetone phosphate + Glyceraldehyde 3-phosphate | cytosol | 4.1.2.13 | 869683.4.1603_5.peg or 869683.4.783_4.peg | -
Triose-Phosphate Isomerase | Dihydroxyacetone phosphate ⇌ Glyceraldehyde 3-phosphate | cytosol | 5.3.1.1 | 869683.4.2628_45.peg | -
Glyceraldehyde-3-Phosphate Dehydrogenase | Glyceraldehyde 3-phosphate + Nicotinamide adenine dinucleotide + hydrogenphosphate ⇌ 3-Phospho-D-glyceroyl phosphate + proton + Nicotinamide adenine dinucleotide - reduced | cytosol | 1.2.1.12, 1.2.1.59 | 869683.4.135_11.peg | -
Acylphosphatase | 3-Phospho-D-glyceroyl phosphate + Water → 3-Phospho-D-glycerate + proton + hydrogenphosphate | cytosol | 3.6.1.7 | EC96154_RS02535 | -
Phosphoglycerate Kinase | 3-Phospho-D-glycerate + ATP ⇌ 3-Phospho-D-glyceroyl phosphate + ADP | cytosol | 2.7.2.3 | 869683.4.1604_30.peg | -
Diphosphoglyceromutase | 3-Phospho-D-glyceroyl phosphate ⇌ 2,3-bisphosphonato-D-glycerate(5-) + proton | cytosol | 5.4.2.4 | EC96154_RS19275 | -
Phosphoglycerate Mutase | D-Glycerate 2-phosphate ⇌ 3-Phospho-D-glycerate | cytosol | 5.4.2.1, 5.4.2.11, 5.4.2.12 | 869683.4.3172_33.peg or 869683.4.3947_33.peg | -
Fructose-Bisphosphatase | D-Fructose 1,6-bisphosphate + Water → D-Fructose 6-phosphate + hydrogenphosphate | cytosol | 3.1.3.11 | 869683.4.1613_10.peg or 869683.4.2634_10.peg or 869683.4.3022_8.peg | -
Glucose-6-Phosphate Isomerase | D-Glucose 6-phosphate ⇌ D-Fructose 6-phosphate | cytosol | 5.3.1.9 | 869683.4.2733_27.peg | -
phosphoglucomutase | beta D-Glucose 1-phosphate ⇌ beta-D-glucose 6-phosphate | cytosol | 5.4.2.2 | (EC96154_RS22480 or WP_000775799.1) or (WP_000775799.1 or EC96154_RS22480) | -
Phosphoglucomutase | D-Glucose 1-phosphate ⇌ D-Glucose 6-phosphate | cytosol | 5.4.2.2, 5.4.2.5, 5.4.2.8 | EC96154_RS04155 or (EC96154_RS22480 or WP_000775799.1) | -
Salicin 6 phosphate glucohydrolase | Water + Salicin 6-phosphate → 2-(Hydroxymethyl)phenol + beta-D-glucose 6-phosphate | cytosol | 3.2.1.86 | EC96154_RS16220 or (WP_000078722.1 or EC96154_RS15325 or WP_001363803.1 or WP_000110312.1 or WP_000012620.1 or EC96154_RS21620 or WP_000643236.1 or EC96154_RS11200) or (EC96154_RS11200 or EC96154_RS21620 or WP_000643236.1 or WP_000012620.1 or WP_000110312.1 or WP_001363803.1 or EC96154_RS15325 or WP_000078722.1) | -
Arbutin 6-phosphate glucohydrolase | Arbutin 6-phosphate + Water → D-Glucose 6-phosphate + Hydroquinone | cytosol | 3.2.1.86 | WP_000012620.1 or EC96154_RS11200 or WP_000643236.1 or EC96154_RS21620 or EC96154_RS15325 or WP_000078722.1 or WP_001363803.1 or WP_000110312.1 | -
Arbutin 6-phosphate glucohydrolase | Arbutin 6-phosphate + Water → beta-D-glucose 6-phosphate + Hydroquinone | cytosol | 3.2.1.86 | EC96154_RS16220 or (WP_000012620.1 or EC96154_RS21620 or WP_000643236.1 or EC96154_RS11200 or WP_000078722.1 or EC96154_RS15325 or WP_001363803.1 or WP_000110312.1) or (WP_000012620.1 or EC96154_RS11200 or WP_000643236.1 or EC96154_RS21620 or WP_000078722.1 or EC96154_RS15325 or WP_001363803.1 or WP_000110312.1) | -
alpha-D-Hexose 1-phosphate 1,6-phosphomutase | alpha-D-Hexose 1-phosphate ⇌ alpha-D-Hexose 6-phosphate | cytosol | - | WP_000775799.1 or EC96154_RS22480 | -
alcohol dehydrogenase (ethanol) | Ethanol + Nicotinamide adenine dinucleotide ⇌ Acetaldehyde + proton + Nicotinamide adenine dinucleotide - reduced | cytosol | 1.1.1.1, 1.1.1.71 | (EC96154_RS11875 or EC96154_RS10410 or WP_000855625.1 or EC96154_RS08110 or EC96154_RS01090 or EC96154_RS21895 or WP_001389176.1 or EC96154_RS06020) or (EC96154_RS08110 or WP_000855625.1 or EC96154_RS10410 or EC96154_RS11875 or EC96154_RS06020 or WP_001389176.1 or EC96154_RS21895 or EC96154_RS01090) | -
Aldehyde Dehydrogenase (Acetaldehyde, NAD) | Acetaldehyde + Water + Nicotinamide adenine dinucleotide → Acetate + 2 proton + Nicotinamide adenine dinucleotide - reduced | cytosol | 1.2.1.3, 1.2.1.5 | WP_000153502.1 or WP_001075711.1 or WP_000183978.1 or WP_001065570.1 or WP_000115961.1 | -
Acetyl Coenzyme A Synthetase | Acetate + ATP + Coenzyme A → Acetyl-CoA + AMP + Diphosphate | cytosol | 6.2.1.1 | WP_000078239.1 or EC96154_RS09090 | -
pyruvate dehydrogenase (dihydrolipoamide) reversible | S-Acetyldihydrolipoamide + Coenzyme A ⇌ Acetyl-CoA + dihydrolipoamide | cytosol | 2.3.1.12 | EC96154_RS07025 | -
pyruvate dehydrogenase (dihydrolipoamide dehydrogenase) | dihydrolipoamide + Nicotinamide adenine dinucleotide → proton + lipoamide + Nicotinamide adenine dinucleotide - reduced | cytosol | 1.8.1.4 | EC96154_RS07020 or EC96154_RS07020 or EC96154_RS06170 | -
aldehyde dehydrogenase D glyceraldehyde NAD | D-Glyceraldehyde + Water + Nicotinamide adenine dinucleotide → D-glycerate + 2 proton + Nicotinamide adenine dinucleotide - reduced | cytosol | - | WP_001075711.1 or WP_000183978.1 or WP_000153502.1 or WP_000115961.1 or WP_001065570.1 | -
6-phospho-beta-glucosidase | 6-Phospho-beta-D-glucosyl-(1,4)-D-glucose + Water → D-Glucose 6-phosphate + D-glucose | cytosol | 3.2.1.86 | (WP_000643236.1 or EC96154_RS21620 or EC96154_RS11200 or WP_000012620.1 or WP_001363803.1 or WP_000110312.1 or EC96154_RS15325 or WP_000078722.1) or (WP_000643236.1 or EC96154_RS21620 or EC96154_RS11200 or WP_000012620.1 or WP_000110312.1 or WP_001363803.1 or EC96154_RS15325 or WP_000078722.1) | -
aldose 1-epimerase (glucose), reversible | beta D-glucose ⇌ D-glucose | cytosol | 5.1.3.3 | (EC96154_RS10395 or EC96154_RS03835) or EC96154_RS03820 | -
Hexokinase (D-Glucose:ATP) | ATP + D-glucose → ADP + D-Glucose 6-phosphate + proton | cytosol | 2.7.1.1, 2.7.1.2 | EC96154_RS17685 or WP_000170349.1 | -
Enolase | D-Glycerate 2-phosphate ⇌ Water + Phosphoenolpyruvate | cytosol | 4.2.1.11 | 869683.4.1447_3.peg | -
Pyruvate Kinase | ADP + proton + Phosphoenolpyruvate → ATP + Pyruvate | cytosol | 2.7.1.40 | 869683.4.368_36.peg or 869683.4.552_36.peg | -
L-Lactate Dehydrogenase | L-lactate + Nicotinamide adenine dinucleotide ⇌ proton + Nicotinamide adenine dinucleotide - reduced + Pyruvate | cytosol | 1.1.1.27 | EC96154_RS11780 or EC96154_RS11780 | -
phosphoenolpyruvate synthase | ATP + Water + Pyruvate → AMP + 2 proton + Phosphoenolpyruvate + hydrogenphosphate | cytosol | 2.7.9.2 | EC96154_RS20930 or WP_000069411.1 | -
fructose-1-phosphate kinase | ATP + D-Fructose 1-phosphate → ADP + D-Fructose 1,6-bisphosphate + proton | cytosol | 2.7.1.56 | (unknown gene and (WP_000091263.1 or EC96154_RS18720)) or (EC96154_RS03830 or WP_000053415.1) | -
Glucose-1-phosphatase, irreversible | D-Glucose 1-phosphate + Water → D-glucose + hydrogenphosphate | cytosol | - | EC96154_RS02370 | -
glucose-1-phosphate adenylyltransferase | ATP + D-Glucose 1-phosphate + proton → ADP alpha-D-glucoside(2-) + Diphosphate | cytosol | 2.7.7.27 | (WP_000253975.1 or EC96154_RS12695) and unknown gene | -
ATPD-glucose 6-phosphotransferase | ATP + beta D-glucose → ADP + beta-D-glucose 6-phosphate + proton | cytosol | 2.7.1.1 | WP_000170349.1 or EC96154_RS17685 | -
3-Phospho-D-erythronate hydro-lyase | 3-Phospho-D-erythronate ⇌ Water + Phosphoenol-4-deoxy-3-tetrulosonate | cytosol | - | EC96154_RS18255 or WP_001255609.1 | -
Phosphofructokinase | ATP + D-Tagatose 6-phosphate → ADP + proton + D-Tagatose 1,6-biphosphate | cytosol | 2.7.1.11 | ((WP_000091263.1 or EC96154_RS18720) and unknown gene) or EC96154_RS10205 or (EC96154_RS03830 or WP_000053415.1) | -

Genes: WP_000012620.1, EC96154_RS11200, WP_000643236.1, EC96154_RS21620, WP_000078722.1, EC96154_RS15325, WP_000110312.1, WP_001363803.1, EC96154_RS16220, WP_000078239.1, EC96154_RS09090, EC96154_RS02535, WP_000775799.1, EC96154_RS22480, EC96154_RS11875, EC96154_RS10410, WP_000855625.1, EC96154_RS08110, EC96154_RS01090, EC96154_RS21895, WP_001389176.1, EC96154_RS06020, WP_000153502.1, WP_001075711.1, WP_000183978.1, WP_001065570.1, WP_000115961.1, EC96154_RS19275, 869683.4.1447_3.peg, 869683.4.1603_5.peg, 869683.4.783_4.peg, 869683.4.1613_10.peg, 869683.4.2634_10.peg, 869683.4.3022_8.peg, WP_000091263.1, EC96154_RS18720, EC96154_RS03830, WP_000053415.1, EC96154_RS02370, WP_000790009.1, EC96154_RS09630, EC96154_RS10395, EC96154_RS03835, EC96154_RS03820, 869683.4.135_11.peg, WP_000253975.1, EC96154_RS12695, EC96154_RS17685, WP_000170349.1, EC96154_RS11780, EC96154_RS07025, EC96154_RS07020, EC96154_RS06170, EC96154_RS18255, WP_001255609.1, 869683.4.2625_22.peg, 869683.4.417_23.peg, EC96154_RS10205, 869683.4.2733_27.peg, 869683.4.1604_30.peg, 869683.4.3172_33.peg, 869683.4.3947_33.peg, EC96154_RS04155, EC96154_RS20930, WP_000069411.1, 869683.4.368_36.peg, 869683.4.552_36.peg, 869683.4.2628_45.peg

Subsystem: Glycolysis/gluconeogenesis